Pathway: Protein export - Salmonella enterica subsp. enterica serovar Heidelberg CFSAN002069
KEGG pathway senh03060
Organism: Salmonella enterica subsp. enterica serovar Heidelberg CFSAN002069 (Prokaryotes > Bacteria > Enterobacteria > Salmonella)
Derived from the reference map by orthology, which does not show that the pathway is active here.
Only part of this genome's gene assignments is listed here.
Class: Genetic Information Processing > Folding, sorting and degradation

The protein export is the active transport of proteins from the cytoplasm to the exterior of the cell, or to the periplasmic compartment in Gram-negative bacteria. The sec dependent pathway is the general protein export system that transports newly synthesized proteins into or across the cell membrane. The translocation channel is formed from a conserved trimeric membrane protein complex, called the Sec61/SecY complex. The twin-arginine translocation (Tat) pathway is another protein transport system that transports folded proteins in bacteria, archaea, and chloroplasts. Many Tat systems comprise three functionally different membrane proteins, TatA, TatB, and TatC, but TatA and TatE seem to have overlapping functions, with TatA having by far the more important role.

Genes
  secA (CFSAN002069_08545): preprotein translocase subunit SecA [K03070; EC 7.4.2.8]
  secD (CFSAN002069_06800): preprotein translocase subunit SecD [K03072]
  secE (CFSAN002069_11370): preprotein translocase subunit SecE [K03073]
  secG (CFSAN002069_15710): preprotein translocase subunit SecG [K03075]
  secY (CFSAN002069_15070): preprotein translocase subunit SecY [K03076]
  CFSAN002069_18860: signal peptidase [K03100; EC 3.4.21.89]
  lspA (CFSAN002069_08990): lipoprotein signal peptidase [K03101; EC 3.4.23.36]
  CFSAN002069_18660: signal recognition particle protein Srp54 [K03106; EC 3.6.5.4]
  tatA (CFSAN002069_12190): sec-independent protein translocase protein TatA [K03116]
  yajC (CFSAN002069_06805): preprotein translocase subunit YajC [K03210]
  tatE (CFSAN002069_05685): sec-independent protein translocase protein TatE [K03425]
